Cardiolipin Biosynthesis CL(15:0/21:0/a-21:0/i-24:0) (SMP0662758)

Organism: Rattus norvegicus
Category: Metabolite Pathway / Metabolic
Propagated by homology from SMP0222244

Description:
Cardiolipin (CL) is an important component of the inner mitochondrial membrane where it constitutes about 20% of the total lipid composition. It is essential for the optimal function of numerous enzymes that are involved in mitochondrial energy metabolism (Wikipedia). Cardiolipin biosynthesis occurs mainly in the mitochondria, but there also exists an alternative synthesis route for CDP-diacylglycerol that takes place in the endoplasmic reticulum. This second route may supplement this pathway. All membrane-localized enzymes are coloured dark green in the image. First, dihydroxyacetone phosphate (or glycerone phosphate) from glycolysis is used by the cytosolic enzyme glycerol-3-phosphate dehydrogenase [NAD(+)] to synthesize sn-glycerol 3-phosphate. Second, the mitochondrial outer membrane enzyme glycerol-3-phosphate acyltransferase esterifies an acyl-group to the sn-1 position of sn-glycerol 3-phosphate to form 1-acyl-sn-glycerol 3-phosphate (lysophosphatidic acid or LPA). Third, the enzyme 1-acyl-sn-glycerol-3-phosphate acyltransferase converts LPA into phosphatidic acid (PA or 1,2-diacyl-sn-glycerol 3-phosphate) by esterifying an acyl-group to the sn-2 position of the glycerol backbone. PA is then transferred to the inner mitochondrial membrane to continue cardiolipin synthesis. Fourth, magnesium-dependent phosphatidate cytidylyltransferase catalyzes the conversion of PA into CDP-diacylglycerol. Fifth, CDP-diacylglycerol--glycerol-3-phosphate 3-phosphatidyltransferase synthesizes phosphatidylglycerophosphate (PGP). Sixth, phosphatidylglycerophosphatase and protein-tyrosine phosphatase dephosphorylates PGP to form phosphatidylglycerol (PG). Last, cardiolipin synthase catalyzes the synthesis of cardiolipin by transferring a phosphatidyl group from a second CDP-diacylglycerol to PG. It requires a divalent metal cation cofactor.

References:
PMID 15057822, PMID 22673903, PMID 15489334, PMID 15632090